One subsystem of C_beijerinckii_13821 (DriesClose/Validation-PaRMMoSaHN), a genome-scale metabolic model of an organism or community that the file does not name: 4 reactions and 2 genes.

1. (R)-4'-Phosphopantothenate:L-cysteine ligase, EC 6.3.2.5
   CTP + L-Cysteine + 4-phosphopantothenate → PPi + 2 H+ + CMP + (R)-4'-Phosphopantothenoyl-L-cysteine  (cytosol)
   Genes: EGBHEG_19380
   KEGG R04231; MetaNetX MNXR103119

2. N-[(R)-4'-Phosphopantothenoyl]-L-cysteine carboxy-lyase, EC 4.1.1.36
   H+ + (R)-4'-Phosphopantothenoyl-L-cysteine → CO2 + Phosphopantetheine  (cytosol)
   Genes: EGBHEG_19380
   KEGG R03269; MetaNetX MNXR103098

3. ATP:pantetheine-4'-phosphate adenylyltransferase, EC 2.7.7.3
   ATP + Phosphopantetheine ⇌ PPi + Dephospho-CoA  (cytosol)
   Genes: EGBHEG_19465
   KEGG R03035; MetaNetX MNXR95892

4. (R)-4'-Phosphopantothenate:L-cysteine ligase, EC 6.3.2.5
   ATP + L-Cysteine + 4-phosphopantothenate → PPi + 2 H+ + AMP + (R)-4'-Phosphopantothenoyl-L-cysteine  (cytosol)
   Genes: EGBHEG_19380
   KEGG R04230; MetaNetX MNXR103120

Genes: EGBHEG_19465, EGBHEG_19380

Subsystem: coenzyme A biosynthesis III (archaea)